Pathway: Naphthalene degradation - Mycobacteroides abscessus ATCC 19977
KEGG pathway mab00626
Organism: Mycobacteroides abscessus ATCC 19977 (Prokaryotes > Bacteria > Actinomycetota > Mycobacteroides)
Genes are placed on KEGG's reference pathway by orthology. The organism may not use every step.
Class: Metabolism > Xenobiotics biodegradation and metabolism

Reactions
* 1-Hydroxymethylnaphthalene => 1-Naphthaldehyde. 1-Hydroxymethylnaphthalene + NAD+ <=> 1-Naphthaldehyde + NADH + H+ (R06917, EC 1.1.1.1). Catalysed by alcohol dehydrogenase: MAB_2041c; S-(hydroxymethyl)glutathione dehydrogenase / alcohol dehydrogenase: MAB_4560.
* (2-Naphthyl)methanol => 2-Naphthaldehyde. (2-Naphthyl)methanol + NAD+ <=> 2-Naphthaldehyde + NADH + H+ (R06927, EC 1.1.1.1). Catalysed by alcohol dehydrogenase: MAB_2041c; S-(hydroxymethyl)glutathione dehydrogenase / alcohol dehydrogenase: MAB_4560.
